Pathway: beta-Lactam resistance - Staphylococcus aureus subsp. aureus ST228/10388 (MRSA)
KEGG pathway saut01501
Organism: Staphylococcus aureus subsp. aureus ST228/10388 (MRSA) (Prokaryotes > Bacteria > Bacilli > Staphylococcus)
Projected from a reference pathway through KEGG orthologs, so not all of it need apply to this organism.
Class: Human Diseases > Drug resistance: antimicrobial

[Interactions and regulation (reference wiring, genes placed by orthology)]
  SAI1T1_10030 [blaZ] inhibits beta-Lactam antibiotics.
  beta-Lactam antibiotics inhibits pbpA, pbp2, pbp3 and abcA.
  beta-Lactam antibiotics indirectly activates oppB group (oppB, oppD, oppF, SAI1T1_2006950 [oppA], SAI1T1_2006920 [oppC]).
  beta-Lactam antibiotics activates blaR1 and mecR1.

[Genes]
  SAI1T1_2006950: Similar to peptide binding protein OppA [K15580]
  oppB (SAI1T1_2006910): Oligopeptide transport system permease protein [K15581]
  SAI1T1_2006920: Oligopeptide transport system permease protein OppC [K15582]
  oppD (SAI1T1_2006930): Oligopeptide transport system ATP-binding protein OppD homologue [K15583]
  oppF (SAI1T1_2006940): Oligopeptide ABC superfamily ATP binding cassette transporter, ABC protein [K10823]
  blaR1 (SAI1T1_10040): Beta-lactamase regulatory protein [K02172]
  SAI1T1_10030: Beta-lactamase [K18766; EC 3.5.2.6]
  mecR1 (SAI1T1_2000280): Methicillin-resistance regulatory protein MecR1 [K02547]
  mecA (SAI1T1_2000270): Penicillin-binding protein 2 prime [K02545; EC 3.4.16.4]
  abcA (SAI1T1_2004960): ABC superfamily ATP binding cassette transporter,ABC protein [K18104; EC 7.6.2.2]
  pbpA (SAI1T1_2008370): Penicillin-binding protein 1 [K12552; EC 3.4.-.-]
  pbp3 (SAI1T1_2011250): Penicillin-binding protein 3 [K12553; EC 3.4.-.-]
  pbp2 (SAI1T1_2010460): Glycosyl transferase, family 51 [K05366; EC 2.4.99.28, 3.4.16.4]
